A KEGG organism pathway
Organism: Blautia parvula (Prokaryotes > Bacteria > Clostridia > Blautia)
Projected from a reference pathway through KEGG orthologs, so not all of it need apply to this organism.

## Reaction sequence 1
Step 1: beta-D-Glucose 6-phosphate => D-Glucono-1,5-lactone 6-phosphate. beta-D-Glucose 6-phosphate + NADP+ <=> D-Glucono-1,5-lactone 6-phosphate + NADPH + H+ (R02736, EC 1.1.1.363, 1.1.1.49). Catalysed by glucose-6-phosphate 1-dehydrogenase: zwf (LC508_24245). Alternatively: beta-D-Glucose 6-phosphate + NAD+ <=> D-Glucono-1,5-lactone 6-phosphate + NADH + H+ (R10907, EC 1.1.1.363). Catalysed by glucose-6-phosphate 1-dehydrogenase: zwf.
Step 2: D-Glucono-1,5-lactone 6-phosphate => 6-Phospho-D-gluconate. D-Glucono-1,5-lactone 6-phosphate + H2O <=> 6-Phospho-D-gluconate (R02035, EC 3.1.1.31). Catalysed by 6-phosphogluconolactonase: LC508_10045, LC508_22275, LC508_24235.
Step 3: 6-Phospho-D-gluconate => D-Ribulose 5-phosphate. 6-Phospho-D-gluconate + NADP+ <=> D-Ribulose 5-phosphate + CO2 + NADPH + H+ (R01528, EC 1.1.1.44). Catalysed by 6-phosphogluconate dehydrogenase: gndA (LC508_24240). Alternatively: 6-Phospho-D-gluconate + NAD+ <=> D-Ribulose 5-phosphate + CO2 + NADH + H+ (R10221, EC 1.1.1.343). Catalysed by 6-phosphogluconate dehydrogenase: gndA.
Step 4: D-Ribulose 5-phosphate <=> D-Xylulose 5-phosphate (R01529, EC 5.1.3.1). Catalysed by ribulose-phosphate 3-epimerase: LC508_21020, rpe (LC508_27010).
Step 5: From the product of step 3: D-Ribulose 5-phosphate <=> D-Ribose 5-phosphate. D-Ribose 5-phosphate <=> D-Ribulose 5-phosphate (R01056, EC 5.3.1.6). Catalysed by ribose 5-phosphate isomerase A: rpiA (LC508_24230); ribose 5-phosphate isomerase B: rpiB (LC508_11185), rpiB (LC508_16360).
Step 6: D-Ribose 5-phosphate + D-Xylulose 5-phosphate <=> Sedoheptulose 7-phosphate + D-Glyceraldehyde 3-phosphate. Sedoheptulose 7-phosphate + D-Glyceraldehyde 3-phosphate <=> D-Ribose 5-phosphate + D-Xylulose 5-phosphate (R01641, EC 2.2.1.1). Catalysed by transketolase: LC508_10210, LC508_10215, LC508_15435, LC508_15440, LC508_16375, LC508_16380, LC508_21005, LC508_21010, LC508_25865, LC508_25870.
Step 7: Sedoheptulose 7-phosphate + D-Glyceraldehyde 3-phosphate <=> D-Erythrose 4-phosphate + D-Fructose 6-phosphate (R08575, EC 2.2.1.2). Catalysed by transaldolase: fsa (LC508_15445).
Step 8: D-Erythrose 4-phosphate + D-Xylulose 5-phosphate <=> D-Fructose 6-phosphate + D-Glyceraldehyde 3-phosphate. D-Fructose 6-phosphate + D-Glyceraldehyde 3-phosphate <=> D-Erythrose 4-phosphate + D-Xylulose 5-phosphate (R01067, EC 2.2.1.1). Catalysed by transketolase: LC508_10210, LC508_10215, LC508_15435, LC508_15440, LC508_16375, LC508_16380, LC508_21005, LC508_21010, LC508_25865, LC508_25870.
Step 9: D-Fructose 6-phosphate <=> alpha-D-Glucose 6-phosphate. alpha-D-Glucose 6-phosphate <=> D-Fructose 6-phosphate (R13199, EC 5.3.1.9). Catalysed by glucose-6-phosphate isomerase: LC508_19050, LC508_22150.
Step 10: alpha-D-Glucose 6-phosphate <=> beta-D-Glucose 6-phosphate (R02739, EC 5.3.1.9). Catalysed by glucose-6-phosphate isomerase: LC508_19050, LC508_22150.

## Reaction sequence 2
Step 1: alpha-D-Glucose => alpha-D-Glucose 6-phosphate. ATP + alpha-D-Glucose <=> ADP + alpha-D-Glucose 6-phosphate (R01786, EC 2.7.1.2). Catalysed by glucokinase: LC508_23775, LC508_24855, LC508_27640.
Step 2: alpha-D-Glucose 6-phosphate <=> D-Fructose 6-phosphate. Reaction R13199 (LC508_19050, LC508_22150), as in step 9 of reaction sequence 1.
Step 3: D-Fructose 6-phosphate => D-Fructose 1,6-bisphosphate. ATP + D-Fructose 6-phosphate <=> ADP + D-Fructose 1,6-bisphosphate (R00756, EC 2.7.1.11). Catalysed by 6-phosphofructokinase 1: pfkA (LC508_19020); ATP-dependent phosphofructokinase / diphosphate-dependent phosphofructokinase: LC508_07735, LC508_15470, LC508_16355, LC508_27780.
Step 4: D-Fructose 1,6-bisphosphate <=> Glycerone phosphate + D-Glyceraldehyde 3-phosphate (R01068, EC 4.1.2.13). Catalysed by fructose-bisphosphate aldolase, class I: LC508_06825; fructose-bisphosphate aldolase, class II: fba (LC508_07680), LC508_13150, fba (LC508_16350), LC508_24035.
Step 5: Glycerone phosphate <=> D-Glyceraldehyde 3-phosphate. D-Glyceraldehyde 3-phosphate <=> Glycerone phosphate (R01015, EC 5.3.1.1). Catalysed by triosephosphate isomerase (TIM): tpiA (LC508_01010), LC508_21030.
Step 6: D-Glyceraldehyde 3-phosphate <=> 3-Phospho-D-glyceroyl phosphate. D-Glyceraldehyde 3-phosphate + Orthophosphate + NAD+ <=> 3-Phospho-D-glyceroyl phosphate + NADH + H+ (R01061, EC 1.2.1.12). Catalysed by glyceraldehyde 3-phosphate dehydrogenase (phosphorylating): gap (LC508_01000).
Step 7: 3-Phospho-D-glyceroyl phosphate <=> 3-Phospho-D-glycerate. ATP + 3-Phospho-D-glycerate <=> ADP + 3-Phospho-D-glyceroyl phosphate (R01512, EC 2.7.2.3). Catalysed by phosphoglycerate kinase: LC508_01005.
Step 8: 3-Phospho-D-glycerate <=> 2-Phospho-D-glycerate. 2-Phospho-D-glycerate <=> 3-Phospho-D-glycerate (R01518, EC 5.4.2.12). Catalysed by 2,3-bisphosphoglycerate-independent phosphoglycerate mutase: gpmI (LC508_01040); 2,3-bisphosphoglycerate-independent phosphoglycerate mutase: LC508_23280.
Step 9: 2-Phospho-D-glycerate <=> Phosphoenolpyruvate. 2-Phospho-D-glycerate <=> Phosphoenolpyruvate + H2O (R00658, EC 4.2.1.11). Catalysed by enolase 1/2/3: eno (LC508_01090).
Step 10: Phosphoenolpyruvate => Pyruvate. ATP + Pyruvate <=> ADP + Phosphoenolpyruvate (R00200, EC 2.7.1.40). Catalysed by pyruvate kinase: pyk (LC508_10030).

## Reaction sequence 3
Step 1: L-Serine => O-Acetyl-L-serine. L-Serine + Acetyl-CoA <=> O-Acetyl-L-serine + CoA (R00586, EC 2.3.1.30). Catalysed by serine O-acetyltransferase: cysE (LC508_10340).
Step 2: O-Acetyl-L-serine + Hydrogen sulfide => L-Cysteine. O-Acetyl-L-serine + Hydrogen sulfide <=> L-Cysteine + Acetate (R00897, EC 2.5.1.47). Catalysed by cysteine synthase: cysK (LC508_09095), cysK (LC508_21860).

## Reaction sequence 4
Step 1: Acetyl-CoA <=> Acetyl phosphate. Acetyl-CoA + Orthophosphate <=> CoA + Acetyl phosphate (R00230, EC 2.3.1.8). Catalysed by putative phosphotransacetylase: LC508_21535.
Step 2: Acetyl phosphate <=> Acetate. ATP + Acetate <=> ADP + Acetyl phosphate (R00315, EC 2.7.2.1). Catalysed by acetate kinase: LC508_02270.

## Reaction sequence 5 (genes listed for only part of it)
Step 1: CO2 <=> CO. CO + H2O + 2 Oxidized ferredoxin <=> CO2 + 2 Reduced ferredoxin + 2 H+ (R07157, EC 1.2.7.4). Catalysed by anaerobic carbon-monoxide dehydrogenase iron sulfur subunit: LC508_03350, LC508_11565; anaerobic carbon-monoxide dehydrogenase catalytic subunit: cooS (LC508_02755), cooS (LC508_03345), cooS (LC508_10485).
Step 2: From the substrate of step 1: CO2 => Formate. Reaction R00134 or R12754. No gene is listed for this step.
Step 3: Formate + Tetrahydrofolate => 10-Formyltetrahydrofolate. Reaction R00943. No gene is listed for this step.
Step 4: 10-Formyltetrahydrofolate => 5,10-Methenyltetrahydrofolate. 5,10-Methenyltetrahydrofolate + H2O <=> 10-Formyltetrahydrofolate + H+ (R01655, EC 3.5.4.9). Catalysed by methylenetetrahydrofolate dehydrogenase (NADP+) / methenyltetrahydrofolate cyclohydrolase: LC508_02805; methenyltetrahydrofolate cyclohydrolase: LC508_02800, LC508_07940.
Step 5: 5,10-Methenyltetrahydrofolate => 5,10-Methylenetetrahydrofolate. 5,10-Methylenetetrahydrofolate + NADP+ <=> 5,10-Methenyltetrahydrofolate + NADPH (R01220, EC 1.5.1.5). Catalysed by methylenetetrahydrofolate dehydrogenase (NADP+) / methenyltetrahydrofolate cyclohydrolase: LC508_02805.
Step 6: 5,10-Methylenetetrahydrofolate => 5-Methyltetrahydrofolate. 5-Methyltetrahydrofolate + NAD+ <=> 5,10-Methylenetetrahydrofolate + NADH + H+ (R07168, EC 1.5.1.54). Catalysed by methylenetetrahydrofolate reductase (NADH): LC508_02745.
Step 7: CO + 5-Methyltetrahydrofolate => Tetrahydrofolate + Acetyl-CoA. 5-Methyltetrahydrofolate + Co(I) corrinoid protein + H+ <=> Methyl-Co(III) corrinoid protein + Tetrahydrofolate (R02289, EC 2.1.1.258). Catalysed by 5-methyltetrahydrofolate corrinoid/iron sulfur protein methyltransferase: LC508_02780, LC508_16895, LC508_19345, LC508_27400. Then: Acetyl-CoA + Co(I) corrinoid protein + H+ <=> CO + Methyl-Co(III) corrinoid protein + CoA (R08433, EC 2.3.1.169). Catalysed by acetyl-CoA synthase: cdhC (LC508_02765), cdhC (LC508_10480). Alternatively: Tetrahydrofolate + Acetyl-CoA <=> 5-Methyltetrahydrofolate + CoA + CO (R10243, EC 2.1.1.258, 2.3.1.169). Catalysed by acetyl-CoA decarbonylase/synthase, CODH/ACS complex subunit delta: LC508_02770; acetyl-CoA decarbonylase/synthase, CODH/ACS complex subunit gamma: LC508_02775; acetyl-CoA synthase: cdhC; 5-methyltetrahydrofolate corrinoid/iron sulfur protein methyltransferase: LC508_02780, LC508_16895, LC508_19345, LC508_27400.

## Reaction sequence 6 (genes listed for only part of it)
Step 1: D-Gluconic acid => 2-Dehydro-3-deoxy-D-gluconate. Reaction R01538. No gene is listed for this step.
Step 2: 2-Dehydro-3-deoxy-D-gluconate => 2-Dehydro-3-deoxy-6-phospho-D-gluconate. ATP + 2-Dehydro-3-deoxy-D-gluconate <=> ADP + 2-Dehydro-3-deoxy-6-phospho-D-gluconate (R01541, EC 2.7.1.45). Catalysed by 2-dehydro-3-deoxygluconokinase: LC508_27145, LC508_27150.
Step 3: 2-Dehydro-3-deoxy-6-phospho-D-gluconate <=> D-Glyceraldehyde 3-phosphate + Pyruvate (R05605, EC 4.1.2.14). Catalysed by 2-dehydro-3-deoxyphosphogluconate aldolase / (4S)-4-hydroxy-2-oxoglutarate aldolase: eda (LC508_27140).
Step 4: D-Glyceraldehyde 3-phosphate <=> 3-Phospho-D-glyceroyl phosphate. Reaction R01061 (gap), as in step 6 of reaction sequence 2.
Step 5: 3-Phospho-D-glyceroyl phosphate <=> 3-Phospho-D-glycerate. Reaction R01512 (LC508_01005), as in step 7 of reaction sequence 2.

## Reaction sequence 7 (genes listed for only part of it)
Step 1: 3-Phospho-D-glycerate => 3-Phosphonooxypyruvate. 3-Phospho-D-glycerate + NAD+ <=> 3-Phosphonooxypyruvate + NADH + H+ (R01513, EC 1.1.1.95). Catalysed by D-3-phosphoglycerate dehydrogenase / 2-oxoglutarate reductase: LC508_01260, LC508_06780, LC508_15055.
Step 2: 3-Phosphonooxypyruvate => O-Phospho-L-serine. O-Phospho-L-serine + 2-Oxoglutarate <=> 3-Phosphonooxypyruvate + L-Glutamate (R04173, EC 2.6.1.52). Catalysed by phosphoserine aminotransferase: serC (LC508_01255).
Step 3: O-Phospho-L-serine => L-Serine. Reaction R00582. No gene is listed for this step.

## Reaction sequence 8 (genes listed for only part of it)
Step 1: Oxaloacetate + Acetyl-CoA <=> Citrate. Citrate + CoA <=> Acetyl-CoA + H2O + Oxaloacetate (R00351, EC 2.3.3.3, 2.3.3.5). Catalysed by 2-methylcitrate synthase: LC508_27325; citrate (Re)-synthase: LC508_05540.
Step 2: Citrate => Isocitrate. Reaction R01325 then R01900 or R01324. No gene is listed for this step.
Step 3: Isocitrate => 2-Oxoglutarate. Isocitrate + NADP+ <=> Oxalosuccinate + NADPH + H+ (R01899, EC 1.1.1.42). Catalysed by isocitrate dehydrogenase: LC508_05530. Then: Oxalosuccinate <=> 2-Oxoglutarate + CO2 (R00268, EC 1.1.1.42). Catalysed by isocitrate dehydrogenase: LC508_05530. Alternatively: Isocitrate + NADP+ <=> 2-Oxoglutarate + CO2 + NADPH + H+ (R00267, EC 1.1.1.42). Catalysed by isocitrate dehydrogenase: LC508_05530.

## Further reactions
* Acetyl-CoA => Malonyl-CoA. ATP + Acetyl-CoA + HCO3- <=> ADP + Orthophosphate + Malonyl-CoA (R00742, EC 6.4.1.2). Catalysed by acetyl-CoA carboxylase, biotin carboxylase subunit: LC508_00640; acetyl-CoA carboxylase biotin carboxyl carrier protein: accB (LC508_00630).
* Fumarate <=> (S)-Malate. (S)-Malate <=> Fumarate + H2O (R01082, EC 4.2.1.2). Catalysed by fumarate hydratase subunit alpha: LC508_07895, LC508_15255; fumarate hydratase subunit beta: LC508_07890, LC508_15250.
* Acetyl-CoA <=> Pyruvate. 2 Reduced ferredoxin + Acetyl-CoA + CO2 + 2 H+ <=> 2 Oxidized ferredoxin + Pyruvate + CoA (R01196, EC 1.2.7.1, 1.2.7.11). Catalysed by pyruvate ferredoxin oxidoreductase alpha subunit: LC508_13830; pyruvate ferredoxin oxidoreductase gamma subunit: LC508_13835; 2-oxoglutarate/2-oxoacid ferredoxin oxidoreductase subunit alpha: vorB (LC508_10585), vorB (LC508_25345); 2-oxoglutarate/2-oxoacid ferredoxin oxidoreductase subunit beta: LC508_06500, LC508_10580, LC508_25350; pyruvate-ferredoxin/flavodoxin oxidoreductase: nifJ (LC508_27695).
* Acetoacetyl-CoA <=> (R)-3-Hydroxybutanoyl-CoA. (R)-3-Hydroxybutanoyl-CoA + NADP+ <=> Acetoacetyl-CoA + NADPH + H+ (R01977, EC 1.1.1.36). Catalysed by acetoacetyl-CoA reductase: LC508_16180.
* D-Erythrose 4-phosphate + Glycerone phosphate => Sedoheptulose 1,7-bisphosphate. Sedoheptulose 1,7-bisphosphate <=> Glycerone phosphate + D-Erythrose 4-phosphate (R01829, EC 4.1.2.13). Catalysed by fructose-bisphosphate aldolase, class I: LC508_06825; fructose-bisphosphate aldolase, class II: fba, LC508_13150, LC508_24035.
* Acetyl-CoA <=> Pyruvate. Pyruvate + CoA + Oxidized flavodoxin <=> Acetyl-CoA + CO2 + Reduced flavodoxin (R10866, EC 1.2.8.1). Catalysed by pyruvate-ferredoxin/flavodoxin oxidoreductase: nifJ.
* Pyruvate => Phosphoenolpyruvate. ATP + Pyruvate + Orthophosphate <=> AMP + Phosphoenolpyruvate + Diphosphate (R00206, EC 2.7.9.1). Catalysed by pyruvate, orthophosphate dikinase: ppdK (LC508_27830).
* Pyruvate => Oxaloacetate. ATP + Pyruvate + HCO3- <=> ADP + Orthophosphate + Oxaloacetate (R00344, EC 6.4.1.1). Catalysed by pyruvate carboxylase: LC508_27625.
* Succinyl-CoA <=> 2-Oxoglutarate. 2 Reduced ferredoxin + Succinyl-CoA + CO2 + 2 H+ <=> 2 Oxidized ferredoxin + 2-Oxoglutarate + CoA (R01197, EC 1.2.7.11, 1.2.7.3). Catalysed by 2-oxoglutarate/2-oxoacid ferredoxin oxidoreductase subunit alpha: vorB; 2-oxoglutarate/2-oxoacid ferredoxin oxidoreductase subunit beta: LC508_06500, LC508_10580, LC508_25350; 2-oxoglutarate ferredoxin oxidoreductase subunit delta: LC508_25340; 2-oxoglutarate ferredoxin oxidoreductase subunit gamma: LC508_06495, LC508_10575, LC508_25355.
* Hydrogen peroxide => Oxygen. 2 Hydrogen peroxide <=> Oxygen + 2 H2O (R00009, EC 1.11.1.6). Catalysed by catalase: LC508_27620.
* Glycine => L-Serine. 5,10-Methylenetetrahydrofolate + Glycine + H2O <=> Tetrahydrofolate + L-Serine (R00945, EC 2.1.2.1). Catalysed by glycine hydroxymethyltransferase: LC508_15010.
* Hydroxypyruvate => D-Glycerate. D-Glycerate + NAD+ <=> Hydroxypyruvate + NADH + H+ (R01388, EC 1.1.1.29). Catalysed by glycerate dehydrogenase: LC508_10200, LC508_19055, LC508_25955.
* Glycine => Ammonia. Glycine + Tetrahydrofolate + NAD+ <=> 5,10-Methylenetetrahydrofolate + Ammonia + CO2 + NADH + H+ (R01221, EC 1.4.1.27). Catalysed by glycine cleavage system T protein (aminomethyltransferase): LC508_22760.
* (S)-Malate <=> Pyruvate. (S)-Malate + NAD+ <=> Pyruvate + CO2 + NADH + H+ (R00214, EC 1.1.1.38). Catalysed by malate dehydrogenase (oxaloacetate-decarboxylating): LC508_21840.
* CO2 <=> Formylmethanofuran. Formylmethanofuran + 2 Oxidized ferredoxin + H2O <=> Methanofuran + 2 Reduced ferredoxin + CO2 + 2 H+ (R03015, EC 1.2.7.12). Catalysed by formylmethanofuran dehydrogenase subunit E: LC508_16740, LC508_22600.
* Coenzyme M 7-mercaptoheptanoylthreonine-phosphate heterodisulfide => Coenzyme B + Coenzyme M. Coenzyme B + Coenzyme M + 2 Oxidized ferredoxin <=> Coenzyme M 7-mercaptoheptanoylthreonine-phosphate heterodisulfide + 2 Reduced ferredoxin + 2 H+ (R11931, EC 1.8.7.3). Catalysed by heterodisulfide reductase subunit A2: LC508_15290; heterodisulfide reductase subunit B2: LC508_15300; heterodisulfide reductase subunit C2: LC508_15295.
* Coenzyme M 7-mercaptoheptanoylthreonine-phosphate heterodisulfide => Coenzyme B + Coenzyme M. Coenzyme B + Coenzyme M + 2 Coenzyme F420 + 2 Reduced ferredoxin + 2 H+ <=> Coenzyme M 7-mercaptoheptanoylthreonine-phosphate heterodisulfide + 2 Reduced coenzyme F420 + 2 Oxidized ferredoxin (R11928, EC 1.8.98.4). Catalysed by heterodisulfide reductase subunit A2: LC508_15290; heterodisulfide reductase subunit B2: LC508_15300; heterodisulfide reductase subunit C2: LC508_15295.
* Coenzyme M 7-mercaptoheptanoylthreonine-phosphate heterodisulfide => Coenzyme B + Coenzyme M. Coenzyme B + Coenzyme M + 2 Reduced ferredoxin + 2 H+ <=> Coenzyme M 7-mercaptoheptanoylthreonine-phosphate heterodisulfide + 2 Oxidized ferredoxin + 2 Hydrogen (R11943, EC 1.8.98.5). Catalysed by heterodisulfide reductase subunit A2: LC508_15290; heterodisulfide reductase subunit B2: LC508_15300; heterodisulfide reductase subunit C2: LC508_15295; F420-non-reducing hydrogenase iron-sulfur subunit: LC508_15285.
* Coenzyme M 7-mercaptoheptanoylthreonine-phosphate heterodisulfide => Coenzyme B + Coenzyme M. Coenzyme B + Coenzyme M + 2 Reduced ferredoxin + 2 CO2 + 2 H+ <=> Coenzyme M 7-mercaptoheptanoylthreonine-phosphate heterodisulfide + 2 Oxidized ferredoxin + 2 Formate (R11944, EC 1.8.98.6). Catalysed by heterodisulfide reductase subunit A2: LC508_15290; heterodisulfide reductase subunit B2: LC508_15300; heterodisulfide reductase subunit C2: LC508_15295; F420-non-reducing hydrogenase iron-sulfur subunit: LC508_15285.
* Acetyl-CoA => 5-Methyl-5,6,7,8-tetrahydromethanopterin. Acetyl-CoA + 5,6,7,8-Tetrahydromethanopterin <=> CoA + 5-Methyl-5,6,7,8-tetrahydromethanopterin + CO (R09096). Catalysed by acetyl-CoA decarbonylase/synthase, CODH/ACS complex subunit delta: LC508_02770; acetyl-CoA decarbonylase/synthase, CODH/ACS complex subunit gamma: LC508_02775.
* 3-Oxopropanoate => Acetyl-CoA. 3-Oxopropanoate + CoA + NAD+ <=> Acetyl-CoA + CO2 + NADH + H+ (R00705, EC 1.2.1.18, 1.2.1.27). Catalysed by malonate-semialdehyde dehydrogenase (acetylating) / methylmalonate-semialdehyde dehydrogenase: LC508_09700.
* 3-Oxopropanoate => Acetyl-CoA. 3-Oxopropanoate + CoA + NADP+ <=> Acetyl-CoA + CO2 + NADPH + H+ (R00706, EC 1.2.1.18). Catalysed by malonate-semialdehyde dehydrogenase (acetylating) / methylmalonate-semialdehyde dehydrogenase: LC508_09700.
* Oxaloacetate => Phosphoenolpyruvate. ATP + Oxaloacetate <=> ADP + Phosphoenolpyruvate + CO2 (R00341, EC 4.1.1.49). Catalysed by phosphoenolpyruvate carboxykinase (ATP): LC508_05915.
* [Protein]-S8-aminomethyldihydrolipoyllysine + Tetrahydrofolate <=> Dihydrolipoylprotein + 5,10-Methylenetetrahydrofolate + Ammonia (R04125, EC 2.1.2.10). Catalysed by glycine cleavage system T protein (aminomethyltransferase): LC508_22760.
* CO => Acetyl-CoA. Acetyl-CoA + Tetrahydrosarcinapterin <=> CoA + 5-Methyl-H4SPT + CO (R10219). Catalysed by acetyl-CoA decarbonylase/synthase, CODH/ACS complex subunit delta: LC508_02770; acetyl-CoA decarbonylase/synthase, CODH/ACS complex subunit gamma: LC508_02775.
* D-Ribose 5-phosphate <=> 5-Phospho-alpha-D-ribose 1-diphosphate. ATP + D-Ribose 5-phosphate <=> AMP + 5-Phospho-alpha-D-ribose 1-diphosphate (R01049, EC 2.7.6.1). Catalysed by ribose-phosphate pyrophosphokinase: LC508_02680, LC508_15590.
* 2-Oxoglutarate <=> L-Glutamate. L-Glutamate + NADP+ + H2O <=> 2-Oxoglutarate + Ammonia + NADPH + H+ (R00248, EC 1.4.1.3). Catalysed by glutamate dehydrogenase (NAD(P)+): LC508_10600.
* L-Glutamate => L-threo-3-Methylaspartate. L-threo-3-Methylaspartate <=> L-Glutamate (R00262, EC 5.4.99.1). Catalysed by methylaspartate mutase sigma subunit: LC508_07920; methylaspartate mutase epsilon subunit: LC508_07910.
* L-threo-3-Methylaspartate => Mesaconate. L-threo-3-Methylaspartate <=> Mesaconate + Ammonia (R03696, EC 4.3.1.2). Catalysed by methylaspartate ammonia-lyase: LC508_07905.
* Crotonoyl-CoA => Butanoyl-CoA. Butanoyl-CoA + NAD+ <=> Crotonoyl-CoA + NADH + H+ (R01171, EC 1.3.1.44). Catalysed by enoyl-[acyl-carrier protein] reductase / trans-2-enoyl-CoA reductase (NAD+): LC508_09255.
* alpha-D-Glucose 6-phosphate <=> beta-D-Fructose 6-phosphate (R02740, EC 5.3.1.9). Catalysed by glucose-6-phosphate isomerase: LC508_19050, LC508_22150.
* L-Serine => Ammonia + Pyruvate. L-Serine <=> Pyruvate + Ammonia (R00220, EC 4.3.1.17, 4.3.1.19). Catalysed by L-serine dehydratase: sdaAB (LC508_01200), sdaAA (LC508_01205); threonine dehydratase: ilvA (LC508_02315).
* Ammonia => Carbamoyl phosphate. ATP + Ammonia + HCO3- <=> ADP + Carbamoyl phosphate + H2O (R00150, EC 2.7.2.2). Catalysed by carbamate kinase: arcC (LC508_10195), LC508_26960.
* Formylmethanofuran => Formate. Formylmethanofuran + H2O <=> Formate + Methanofuran (R08060, EC 1.2.7.12). Catalysed by formylmethanofuran dehydrogenase subunit E: LC508_16740, LC508_22600.
* Formate => CO2. Formate + NAD+ <=> H+ + CO2 + NADH (R00519, EC 1.17.1.9). Catalysed by formate dehydrogenase subunit gamma: LC508_03730.
* Links beta-D-Glucose and D-Glucono-1,5-lactone. beta-D-Glucose + NAD+ <=> D-Glucono-1,5-lactone + NADH + H+ (R01520, EC 1.1.1.47). Catalysed by glucose 1-dehydrogenase: LC508_22770.
* Links beta-D-Glucose and D-Glucono-1,5-lactone. beta-D-Glucose + NADP+ <=> D-Glucono-1,5-lactone + NADPH + H+ (R01521, EC 1.1.1.47). Catalysed by glucose 1-dehydrogenase: LC508_22770.

Name of this pathway: Carbon metabolism - Blautia parvula
KEGG pathway blar01200
Class: Pathway map

Carbon metabolism is the most basic aspect of life. This map presents an overall view of central carbon metabolism, where the number of carbons is shown for each compound denoted by a circle, excluding a cofactor (CoA, CoM, THF, or THMPT) that is replaced by an asterisk. The map contains carbon utilization pathways of glycolysis (map00010), pentose phosphate pathway (map00030), and citrate cycle (map00020), and six known carbon fixation pathways (map00710 and map00720) as well as some pathways of methane metabolism (map00680). The six carbon fixation pathways are: (1) reductive pentose phosphate cycle (Calvin cycle) in plants and cyanobacteria that perform oxygenic photosynthesis, (2) reductive citrate cycle in photosynthetic green sulfur bacteria and some chemolithoautotrophs, (3) 3-hydroxypropionate bi-cycle in photosynthetic green nonsulfur bacteria, two variants of 4-hydroxybutyrate pathways in Crenarchaeota called (4) hydroxypropionate-hydroxybutyrate cycle and (5) dicarboxylate-hydroxybutyrate cycle, and (6) reductive acetyl-CoA pathway in methanogenic bacteria.

## Modules complete in this genome
* Cysteine biosynthesis, serine => cysteine (M00021)
* Glycolysis, core module involving three-carbon compounds (M00002)
* Pentose phosphate pathway (Pentose phosphate cycle) (M00004)
* PRPP biosynthesis, ribose-5P => PRPP (M00005)
* Pentose phosphate pathway, oxidative phase, glucose-6P => ribulose-5P (M00006)
* Glycolysis (Embden-Meyerhof pathway), glucose => pyruvate (M00001)
* Pentose phosphate pathway, non-oxidative phase, fructose-6P => ribose-5P (M00007)
* Phosphate acetyltransferase-acetate kinase pathway, acetyl-CoA => acetate (M00579)
* Pyruvate oxidation, pyruvate => acetyl-CoA (M00307)
